Model Exported from COBRA Toolbox (LucianaMartins26/DielModels): Glutamate metabolism
Organism: Arabidopsis thaliana
29 reactions and 31 genes.

1. alanine aminotransferase, putative, EC 2.6.1.2
   2-Oxoglutarate_p Day + L-Alanine Day <=> L-Glutamate_p Day + Pyruvate_p Day  (unknownCompartment6 Day)
   Genes: AOAT2

2. glutamate-ammonia ligase (EC 6.3.1.2) precursor, chloroplast (clone lambdaAtgsl1) (pir||S18600); chloroplast and mitochondrial
   ATP_p Day + L-Glutamate_p Day + NH3_p Day => ADP_p Day + L-Glutamine_p Day + Orthophosphate_p Day  (unknownCompartment6 Day)
   Genes: GLN1;5 or GLN1.3 or GS2 or GSR 1

3. glutamate synthase, NADH-dependent glutamate synthase, located in plastid, EC 1.4.1.14
   2-Oxoglutarate_p Day + H+_p Day + L-Glutamine_p Day + NADH Day => 2 L-Glutamate_p Day + NAD+ Day  (unknownCompartment6 Day)
   Genes: GLT1 Closed in the default model.

4. aspartate aminotransferase, chloroplast (transaminase A/Asp3), EC 2.6.1.1
   2-Oxoglutarate_p Day + L-Aspartate Day <=> L-Glutamate_p Day + Oxaloacetate_p Day  (unknownCompartment6 Day)
   Genes: ASP4 or ASP1 or ASP5 or ASP3 or ASP2

5. Carbon-dioxide:ammonia ligase, EC 6.3.4.16
   2 ATP_p Day + CO2_p Day + H2O_p Day + NH3_p Day => 2 ADP_p Day + Carbamoyl phosphate Day + Orthophosphate_p Day  (unknownCompartment6 Day)
   Genes: CARB Closed in the default model.

6. glutamate synthase [NADH], chloroplast, putative, EC 1.4.1.13
   2-Oxoglutarate_c Day + H+_c Day + L-Glutamine_c Day + NADPH Day => 2 L-Glutamate_c Day + NADP+ Day  (unknownCompartment3 Day)
   Genes: GLT1 Closed in the default model.

7. glutamate dehydrogenase, putative, EC 1.4.1.2, 1.4.1.3
   H2O_c Day + L-Glutamate_c Day + NAD+ Day => 2-Oxoglutarate_c Day + H+_c Day + NADH Day + NH3_c Day  (unknownCompartment3 Day)
   Genes: GDH3 or GDH2 or GDH1

8. alanine aminotransferase, putative, EC 2.6.1.2
   2-Oxoglutarate_c Day + L-Alanine_c Day <=> L-Glutamate_c Day + Pyruvate_c Day  (unknownCompartment3 Day)
   Genes: AOAT2

9. glutamine synthetase, putative, cytosolic, EC 6.3.1.2
   ATP_c Day + L-Glutamate_c Day + NH3_c Day <=> ADP_c Day + L-Glutamine_c Day + Orthophosphate_c Day  (unknownCompartment3 Day)
   Genes: GLN1;5 or GLN1.3 or GS2 or GSR 1

10. Carbon-dioxide:ammonia ligase, EC 6.3.4.16
   2 ATP_c Day + CO2_c Day + H2O_c Day + NH3_c Day <=> 2 ADP_c Day + Carbamoyl phosphate Day + Orthophosphate_c Day  (unknownCompartment3 Day)
   Genes: CARB

11. carbon-nitrogen hydrolase family protein, EC 6.3.5.1
   ATP_c Day + Deamino-NAD+ Day + H2O_c Day + L-Glutamine_c Day => AMP_c Day + L-Glutamate_c Day + NAD+ Day + Pyrophosphate_c Day  (unknownCompartment3 Day)
   Genes: AT1G55090

12. glutamate decarboxylase 2 (GAD 2), EC 4.1.1.15, 4.1.1.19
   L-Glutamate_c Day => 4-Aminobutanoate Day + CO2_c Day  (unknownCompartment3 Day)
   Genes: GAD3 or ADC1 or GAD5 or ADC2 or GAD

13. aspartate aminotransferase, cytoplasmic isozyme 2 / transaminase A (ASP4), EC 2.6.1.1
   2-Oxoglutarate_c Day + L-Aspartate_c Day <=> L-Glutamate_c Day + Oxaloacetate_c Day  (unknownCompartment3 Day)
   Genes: ASP4 or ASP1 or ASP5 or ASP3 or ASP2

14. glucosamine--fructose-6-phosphate aminotransferase [isomerizing], putative / hexosephosphate aminotransferase, putative / glucosamine-6-phosphate synthase, putative / D-fructose-6-phosphate amidotransferase, putative / GLCN6P synthase, putative, EC 2.6.1.16
   D-Fructose 6-phosphate Day + L-Glutamine_c Day <=> D-Glucosamine 6-phosphate Day + L-Glutamate_c Day  (unknownCompartment3 Day)

15. GCN5-related N-acetyltransferase (GNAT) family, EC 2.3.1.4
   Acetyl-CoA Day + D-Glucosamine 6-phosphate Day <=> CoA_c Day + N-Acetyl-D-glucosamine 6-phosphate Day  (unknownCompartment3 Day)
   Genes: GNA1

16. glutamate-cysteine ligase / gamma-glutamylcysteine synthetase (GSH1), EC 6.3.2.2
   ATP_c Day + L-Cysteine Day + L-Glutamate_c Day => ADP_c Day + Orthophosphate_c Day + gamma-L-Glutamyl-L-cysteine Day  (unknownCompartment3 Day)

17. glutathione synthetase (GSH2), EC 6.3.2.3
   ATP_c Day + Glycine_c Day + gamma-L-Glutamyl-L-cysteine Day => ADP_c Day + Glutathione Day + Orthophosphate_c Day  (unknownCompartment3 Day)
   Genes: GSH2

18. glutathione reductase, putative, EC 1.8.1.7
   2 Glutathione Day + NADP+ Day <=> H+_c Day + NADPH Day + Oxidized glutathione Day  (unknownCompartment3 Day)
   Genes: GR

19. succinate-semialdehyde dehydrogenase (SSADH1), EC 1.2.1.24
   H2O_c Day + NAD+ Day + Succinate semialdehyde Day <=> H+_c Day + NADH Day + Succinate_c Day  (unknownCompartment3 Day)

20. glutamate-tRNA ligase (glutamyl-tRNA synthetase) (GluRS), putative, EC 6.1.1.24
   ATP_c Day + L-Glutamate_c Day + tRNA(Glu)_c Day => AMP_c Day + L-Glutamyl-tRNA(Glu)_c Day + Pyrophosphate_c Day  (unknownCompartment3 Day)

21. carbamoyl-phosphate synthase family protein, EC 6.3.5.5
   2 ATP_c Day + H2O_c Day + HCO3- Day + L-Glutamine_c Day => 2 ADP_c Day + Carbamoyl phosphate Day + L-Glutamate_c Day + Orthophosphate_c Day  (unknownCompartment3 Day)
   Genes: CARA

22. amidophosphoribosyltransferase / glutamine phosphoribosylpyrophosphate amidotransferase / phosphoribosyldiphosphate 5-amidotransferase, EC 2.4.2.14
   5-Phospho-alpha-D-ribose 1-diphosphate Day + H2O_c Day + L-Glutamine_c Day => 5-Phosphoribosylamine Day + L-Glutamate_c Day + Pyrophosphate_c Day  (unknownCompartment3 Day)
   Genes: ASE1 or ASE2 or ASE3

23. GMP synthase [glutamine-hydrolyzing], putative / glutamine amidotransferase, putative, EC 6.3.5.2
   ATP_c Day + H2O_c Day + L-Glutamine_c Day + Xanthosine 5'-phosphate Day => AMP_c Day + GMP Day + L-Glutamate_c Day + Pyrophosphate_c Day  (unknownCompartment3 Day)
   Genes: AT1G63660

24. glutamine-tRNA ligase, putative / glutaminyl-tRNA synthetase, putative / GlnRS, putative, EC 6.1.1.18
   ATP_c Day + L-Glutamine_c Day + tRNA(Gln)_c Day => AMP_c Day + Glutaminyl-tRNA(Gln)_c Day + Pyrophosphate_c Day  (unknownCompartment3 Day)
   Genes: OVA9

25. glutamate dehydrogenase, putative, mitochondrial, EC 1.4.1.2, 1.4.1.4
   H2O_m Day + L-Glutamate_m Day + NAD+ Day => 2-Oxoglutarate_m Day + H+_m Day + NADH Day + NH3_m Day  (unknownCompartment5 Day)
   Genes: AT1G51720

26. aspartate aminotransferase, mitochondrial / transaminase A (ASP1), EC 2.6.1.1
   2-Oxoglutarate_m Day + L-Aspartate_m Day <=> L-Glutamate_m Day + Oxaloacetate_m Day  (unknownCompartment5 Day)
   Genes: ASP4 or ASP1 or ASP5 or ASP3 or ASP2

27. glutamate-ammonia ligase (EC 6.3.1.2) precursor, chloroplast (clone lambdaAtgsl1) (pir||S18600); chloroplast and mitochondrial
   ATP_m Day + L-Glutamate_m Day + NH3_m Day => ADP_m Day + L-Glutamine_m Day + Orthophosphate_m Day  (unknownCompartment5 Day)
   Genes: GLN1;5 or GLN1.3 or GS2 or GSR 1

28. carbamoyl-phosphate synthase family protein, EC 6.3.5.5
   2 ATP_m Day + H2O_m Day + HCO3- Day + L-Glutamine_m Day => 2 ADP_m Day + Carbamoyl phosphate Day + L-Glutamate_m Day + Orthophosphate_m Day  (unknownCompartment5 Day)
   Genes: CARA

29. glutamate-tRNA ligase (glutamyl-tRNA synthetase) (GluRS), putative, EC 6.1.1.24
   ATP_m Day + L-Glutamate_m Day + tRNA(Gln) Day => AMP_m Day + L-Glutamyl-tRNA(Gln) Day + Pyrophosphate_m Day  (unknownCompartment5 Day)